One subsystem of AGORA2 Enterococcus faecalis B4674, a genome-scale metabolic model of Enterococcus faecalis B4674, version 2.01: 11 reactions and 12 genes.

reaction | equation | compartment | EC | gene rule | PMID
acyl-carrier protein synthase | apoprotein + CoA => acyl carrier protein + H+ + adenosine 3,5-bismonophosphate(4-) | cytosol | 2.7.8.7 | SQQ_RS07530 | -
3-methyl-2-oxobutanoate hydroxymethyltransferase | 3-methyl-2-oxobutanoate + H2O + 5,10-Methylenetetrahydrofolate => 2-Dehydropantoate + 5,6,7,8-Tetrahydrofolate | cytosol | 2.1.2.11 | 1157410.3.1540.peg | -
2-dehydropantoate 2-reductase | 2-Dehydropantoate + H+ + NADPH => NADP+ + (R)-Pantoate | cytosol | 1.1.1.169 | 1157410.3.1345.peg or 1157410.3.2038.peg or 1157410.3.250.peg | -
pantothenate synthase | beta-alanine + ATP + (R)-Pantoate => AMP + H+ + (R)-Pantothenate + Diphosphate | cytosol | 6.3.2.1 | 1157410.3.1539.peg | -
Pantothenate Kinase | ATP + (R)-Pantothenate => D-4-Phosphopantothenate + ADP + H+ | cytosol | 2.7.1.33 | 1157410.3.3016_7.peg | -
Phosphopantothenate-Cysteine Ligase | D-4-Phosphopantothenate + ATP + L-cysteine => N-((R)-4-Phosphopantothenoyl)-L-cysteine + AMP + H+ + Diphosphate | cytosol | 6.3.2.-, 6.3.2.5 | SQQ_RS15835 | -
Phosphopantothenoylcysteine Decarboxylase | N-((R)-4-Phosphopantothenoyl)-L-cysteine + H+ => CO2 + Pantetheine 4-phosphate | cytosol | 4.1.1.36 | 1157410.3.2201.peg | -
Phosphopantetheine Adenylyltransferase (Ec 2.7.7.3) | ATP + H+ + Pantetheine 4-phosphate => Dephospho-CoA + Diphosphate | cytosol | - | 1157410.3.2044_15.peg | -
Dephospho Coenzyme A Kinase | ATP + Dephospho-CoA => ADP + CoA + H+ | cytosol | 2.7.1.24 | 1157410.3.605_12.peg | -
ATP:Pantothenate 4-Phosphotransferase | ATP + pantetheine <=> ADP + H+ + Pantetheine 4-phosphate | cytosol | 2.7.1.33 | 1157410.3.3016_7.peg | -
(R)-4-Phosphopantothenate:L-Cysteine Ligase Ec:6.3.2.5 | D-4-Phosphopantothenate + CTP + L-cysteine => N-((R)-4-Phosphopantothenoyl)-L-cysteine + CMP + H+ + Diphosphate | cytosol | 6.3.2.5 | 1157410.3.2200.peg | -

Subsystem: CoA synthesis